One subsystem of KBase model GCF_001431725.1, a genome-scale metabolic model of Halomonas huangheensis: 23 reactions and 40 genes.
The model file names no subsystems; reactions are grouped by the subsystem or pathway that their identifiers have in BiGG, VMH, KEGG or MetaCyc, so a group may be only a fragment of its pathway.

reaction | equation | compartment | EC | gene rule | PMID
ATP:L-aspartate 4-phosphotransferase | ATP + L-Aspartate ⇌ ADP + 4-Phospho-L-aspartate | cytosol | 2.7.2.4 | AR456_RS03230 | -
L-Aspartate-4-semialdehyde:NADP+ oxidoreductase (phosphorylating) | NADPH + H+ + 4-Phospho-L-aspartate → NADP + Phosphate + L-Aspartate4-semialdehyde | cytosol | 1.2.1.11 | AR456_RS08775 and AR456_RS08235 | -
L-Homoserine:NAD+ oxidoreductase | NAD + L-Homoserine ⇌ NADH + H+ + L-Aspartate4-semialdehyde | cytosol | 1.1.1.3 | AR456_RS17655 and AR456_RS12500 and AR456_RS17385 | -
L-Homoserine:NADP+ oxidoreductase | NADP + L-Homoserine ⇌ NADPH + H+ + L-Aspartate4-semialdehyde | cytosol | 1.1.1.3 | AR456_RS17655 and AR456_RS12500 and AR456_RS17385 | -
ATP:(R)-glycerate 3-phosphotransferase | ATP + Glycerate ⇌ ADP + H+ + 3-Phosphoglycerate | cytosol | 2.7.1.31 | AR456_RS10340 and AR456_RS17935 | -
3-Phospho-D-glycerate:NAD+ 2-oxidoreductase | NAD + 3-Phosphoglycerate ⇌ NADH + H+ + 3-Phosphonooxypyruvate | cytosol | 1.1.1.95 | AR456_RS06690 and AR456_RS10410 and AR456_RS00485 and AR456_RS01360 and AR456_RS15095 | -
3-Phosphoserine:2-oxoglutarate aminotransferase | 2-Oxoglutarate + phosphoserine ⇌ L-Glutamate + 3-Phosphonooxypyruvate | cytosol | 2.6.1.52 | AR456_RS11215 | -
Sarcosine:oxygen oxidoreductase (demethylating) | H2O + O2 + Sarcosine → H2O2 + Glycine + Formaldehyde | cytosol | 1.5.3.1 | AR456_RS15450 and AR456_RS15440 | -
5,10-Methylenetetrahydrofolate:glycine hydroxymethyltransferase | H2O + Glycine + 5-10-Methylenetetrahydrofolate ⇌ L-Serine + Tetrahydrofolate | cytosol | 2.1.2.1 | AR456_RS04660 and AR456_RS15455 | -
L-serine ammonia-lyase | L-Serine → NH3 + Pyruvate | cytosol | 4.2.1.13, 4.3.1.17, 4.3.1.19 | AR456_RS15575 | -
L-serine hydro-lyase [adding 1-C-(indol-3-yl)glycerol 3-phosphate; L-tryptophan and glyceraldehyde-3-phosphate-forming] | L-Serine + Indoleglycerol phosphate → H2O + L-Tryptophan + Glyceraldehyde3-phosphate | cytosol | 4.2.1.20 | AR456_RS14180 and AR456_RS14185 | -
S-aminomethyldihydrolipoylprotein:(6S)-tetrahydrofolate aminomethyltransferase (ammonia-forming) | Tetrahydrofolate + S-Aminomethyldihydrolipoylprotein → NH3 + 5-10-Methylenetetrahydrofolate + Dihydrolipolprotein | cytosol | 2.1.2.10 | AR456_RS10540 and AR456_RS10550 | -
dihydrolipoylprotein:NAD+ oxidoreductase | NAD + Dihydrolipolprotein ⇌ NADH + H+ + Lipoylprotein | cytosol | 1.8.1.4 | (AR456_RS10555 and AR456_RS10550) or AR456_RS10550 | -
glycine:lipoylprotein oxidoreductase (decarboxylating and acceptor-aminomethylating) | Glycine + H+ + Lipoylprotein → CO2 + S-Aminomethyldihydrolipoylprotein | cytosol | 1.4.4.2 | AR456_RS10555 | -
glycine:oxygen oxidoreductase (deaminating) | H2O + O2 + Glycine → NH3 + H2O2 + Glyoxalate | cytosol | 1.4.3.19, 1.4.3.2, 1.4.3.3 | AR456_RS02420 | -
L-threonine acetaldehyde-lyase (glycine-forming) | L-Threonine ⇌ Glycine + Acetaldehyde | cytosol | 4.1.2.5 | AR456_RS15905 | -
ATP:L-homoserine O-phosphotransferase | ATP + L-Homoserine ⇌ ADP + H+ + O-Phospho-L-homoserine | cytosol | 2.7.1.39 | AR456_RS18045 | -
O-phospho-L-homoserine phosphate-lyase (adding water;L-threonine-forming) | H2O + O-Phospho-L-homoserine → Phosphate + L-Threonine | cytosol | 4.2.3.1, 4.2.99.2 | AR456_RS17380 | -
L-threonine ammonia-lyase (2-oxobutanoate-forming) | L-Threonine → NH3 + 2-Oxobutyrate | cytosol | 4.3.1.19 | AR456_RS15060 or AR456_RS00120 or AR456_RS14140 | -
O-phospho-L-serine phosphohydrolase | H2O + phosphoserine → Phosphate + L-Serine | cytosol | 3.1.3.3 | AR456_RS04855 and AR456_RS05115 and AR456_RS02105 | -
choline dehydrogenase | NAD + Choline ⇌ NADH + H+ + Betaine aldehyde | cytosol | 1.1.1.1 | AR456_RS09895 and AR456_RS14115 and AR456_RS13515 and AR456_RS12750 and AR456_RS06945 | -
p-cumic alcohol:NAD+ oxidoreductase | H2O + NAD + Betaine aldehyde → NADH + 2 H+ + BET | cytosol | 1.2.1.8 | AR456_RS12745 | -
p-Cumic alcohol:NADP+ oxidoreductase | H2O + NADP + Betaine aldehyde → NADPH + 2 H+ + BET | cytosol | 1.2.1.8 | AR456_RS12745 | -

Subsystem: Glycine, serine and threonine metabolism